Energy Production and Conversion in an organism or community that the file does not name
Subsystem of SRR9221955.asm1 (Gibbons-Lab/2021_microbiome_course_data), a genome-scale metabolic model of an organism or community that the file does not name. It holds 5 reactions and 4 genes.
The model file names no subsystems; reactions are grouped by the subsystem or pathway that their identifiers have in BiGG, VMH, KEGG or MetaCyc, so a group may be only a fragment of its pathway.

reaction | equation | compartment | EC | gene rule | PMID
6PHBG2: Salicin 6-phosphate glucohydrolase | H2O + Salicin 6-phosphate ⇌ 2-(Hydroxymethyl)phenol + Beta D glucose 6 phosphate | cytosol | - | k79_76_7 | -
GAPD_1: Glyceraldehyde-3-phosphate dehydrogenase | Glyceraldehyde 3-phosphate + Nicotinamide adenine dinucleotide + Phosphate → 3-Phospho-D-glyceroyl phosphate + Nicotinamide adenine dinucleotide - reduced + H+ | cytosol | - | k79_42_85 | -
ICITRED: Isocitrate:NADP+ oxidoreductase (decarboxylating) | Isocitrate + Nicotinamide adenine dinucleotide phosphate ⇌ H+ + Nicotinamide adenine dinucleotide phosphate - reduced + Oxalosuccinate | cytosol | - | k79_24_59 | -
OSUCCL: Oxalosuccinate carboxy-lyase (2-oxoglutarate-forming) | H+ + Oxalosuccinate → 2-Oxoglutarate + CO2 | cytosol | - | k79_24_59 | -
PFK_4: Phosphofructokinase (s7p) | ATP + Sedoheptulose 7-phosphate → ADP + Sedoheptulose 1,7-bisphosphate + H+ | cytosol | - | k79_169_11 | -

Genes: k79_76_7, k79_42_85, k79_24_59, k79_169_11